# Cardiolipin Biosynthesis CL(20:5(5Z,8Z,11Z,14Z,17Z)/16:0/14:0/18:0) (SMP0233636)

Organism: Homo sapiens
Category: Metabolite Pathway / Metabolic

## Summary
Cardiolipin (CL) is an important component of the inner mitochondrial membrane where it constitutes about 20% of the total lipid composition. It is essential for the optimal function of numerous enzymes that are involved in mitochondrial energy metabolism (Wikipedia). Cardiolipin biosynthesis occurs mainly in the mitochondria, but there also exists an alternative synthesis route for CDP-diacylglycerol that takes place in the endoplasmic reticulum. This second route may supplement this pathway. All membrane-localized enzymes are coloured dark green in the image. First, dihydroxyacetone phosphate (or glycerone phosphate) from glycolysis is used by the cytosolic enzyme glycerol-3-phosphate dehydrogenase [NAD(+)] to synthesize sn-glycerol 3-phosphate. Second, the mitochondrial outer membrane enzyme glycerol-3-phosphate acyltransferase esterifies an acyl-group to the sn-1 position of sn-glycerol 3-phosphate to form 1-acyl-sn-glycerol 3-phosphate (lysophosphatidic acid or LPA). Third, the enzyme 1-acyl-sn-glycerol-3-phosphate acyltransferase converts LPA into phosphatidic acid (PA or 1,2-diacyl-sn-glycerol 3-phosphate) by esterifying an acyl-group to the sn-2 position of the glycerol backbone. PA is then transferred to the inner mitochondrial membrane to continue cardiolipin synthesis. Fourth, magnesium-dependent phosphatidate cytidylyltransferase catalyzes the conversion of PA into CDP-diacylglycerol. Fifth, CDP-diacylglycerol--glycerol-3-phosphate 3-phosphatidyltransferase synthesizes phosphatidylglycerophosphate (PGP). Sixth, phosphatidylglycerophosphatase and protein-tyrosine phosphatase dephosphorylates PGP to form phosphatidylglycerol (PG). Last, cardiolipin synthase catalyzes the synthesis of cardiolipin by transferring a phosphatidyl group from a second CDP-diacylglycerol to PG. It requires a divalent metal cation cofactor.

## Proteins
Glycerol-3-phosphate dehydrogenase [NAD(+)], cytoplasmic (GPD1, P21695); 1-Acyl-sn-glycerol-3-phosphate acyltransferase epsilon (AGPAT5, Q9NUQ2); Phosphatidate cytidylyltransferase 2 (CDS2, O95674); CDP-diacylglycerol--glycerol-3-phosphate 3-phosphatidyltransferase, mitochondrial (PGS1, Q32NB8); Phosphatidylglycerophosphatase and protein-tyrosine phosphatase 1 (PTPMT1, Q8WUK0); Cardiolipin synthase (CRLS1, Q9UJA2); Glycerol-3-phosphate acyltransferase

## Genes in the diagram
GPAM

## Metabolites
CDP-DG(14:0/18:0); Coenzyme A; Cytidine monophosphate; Cytidine triphosphate; Dihydroxyacetone phosphate; Eicosapentaenoyl-CoA; Glycerol 3-phosphate; Hydrogen Ion; LysoPA(20:5(5Z,8Z,11Z,14Z,17Z)/0:0); NAD; NADH; PA(20:5(5Z,8Z,11Z,14Z,17Z)/16:0); PG(16:0/16:0); Phosphate; Pyrophosphate; Water

## Reactions among these elements
1. Dihydroxyacetone phosphate + NADH => Glycerol 3-phosphate + NAD; enzyme: Glycerol-3-phosphate dehydrogenase [NAD(+)], cytoplasmic (GPD1)
2. Eicosapentaenoyl-CoA + Glycerol 3-phosphate => Coenzyme A + LysoPA(20:5(5Z,8Z,11Z,14Z,17Z)/0:0); enzyme: Glycerol-3-phosphate acyltransferase (GPAM)

## References
PMID 16678169, PMID 21173190, PMID 22409430, PMID 18238778, PMID 24549054, PMID 7772607, PMID 14702039, PMID 17974005